# C5-Branched dibasic acid metabolism - Pantoea sp. MT58
KEGG pathway pamt00660
Organism: Pantoea sp. MT58 (Prokaryotes > Bacteria > Enterobacteria > Pantoea)
Projected from a reference pathway through KEGG orthologs, so not all of it need apply to this organism.
Only part of this genome's gene assignments is listed here.
Class: Metabolism > Carbohydrate metabolism

[Isoleucine biosynthesis, pyruvate => 2-oxobutanoate (module M00535, partly present)]
Step 1: Pyruvate => (R)-2-Methylmalate. Reaction R07399.
Step 2: (R)-2-Methylmalate <=> 2-Methylmaleate. (R)-2-Methylmalate <=> 2-Methylmaleate + H2O (R03896, EC 4.2.1.35). Catalysed by 3-isopropylmalate/(R)-2-methylmalate dehydratase large subunit: leuC (IAI47_16010); 3-isopropylmalate/(R)-2-methylmalate dehydratase small subunit: leuD (IAI47_16015).
Step 3: 2-Methylmaleate <=> D-erythro-3-Methylmalate. 2-Methylmaleate + H2O <=> D-erythro-3-Methylmalate (R03898, EC 4.2.1.35). Catalysed by 3-isopropylmalate/(R)-2-methylmalate dehydratase large subunit: leuC; 3-isopropylmalate/(R)-2-methylmalate dehydratase small subunit: leuD.
Step 4: D-erythro-3-Methylmalate <=> 2-Oxobutanoate. 2-Oxobutanoate + CO2 + NADH + H+ <=> D-erythro-3-Methylmalate + NAD+ (R00994, EC 1.1.1.85). Catalysed by 3-isopropylmalate dehydrogenase: leuB (IAI47_16005).

[Further reactions]
Pyruvate => (S)-2-Acetolactate. (S)-2-Acetolactate + CO2 <=> 2 Pyruvate (R00226, EC 2.2.1.6). Catalysed by acetolactate synthase I/II/III large subunit: IAI47_01020, alsS (IAI47_21745); acetolactate synthase I/III small subunit: ilvN (IAI47_15985); acetolactate synthase II small subunit: ilvM (IAI47_01025).
(S)-2-Acetolactate => (R)-Acetoin. (S)-2-Acetolactate <=> (R)-Acetoin + CO2 (R02948, EC 4.1.1.5). Catalysed by acetolactate decarboxylase: budA (IAI47_21740).
Itaconate <=> Itaconyl-CoA. ATP + Itaconate + CoA <=> ADP + Orthophosphate + Itaconyl-CoA (R02404, EC 6.2.1.5). Catalysed by succinyl-CoA synthetase alpha subunit: sucD (IAI47_13730); succinyl-CoA synthetase beta subunit: sucC (IAI47_13735).
